One subsystem of RA9 (SystemsBioinformatics/pub-data), a genome-scale metabolic model of Pseudomonas putida KT2440: 4 reactions and 5 genes.

reaction | equation | compartment | EC | gene rule | PMID
1-deoxy-D-xylulose 5-phosphate synthase;1-deoxyxylulose-5-phosphate synthase;1-deoxy-D-xylulose-5-phosphate synthase | D-glyceraldehyde 3-phosphate + H+ + pyruvate => CO2 + 1-deoxy-D-xylulose 5-phosphate | system | 2.2.1.7 | PP_0527 | -
1-deoxy-D-xylulose 5-phosphate:thiol sulfurtransferase;thiazole synthase | 2-iminoacetate + 1-deoxy-D-xylulose 5-phosphate + C-terminal Gly-NH-CH(2)-C(O)SH residue => 2-[(2R,5Z)-2-carboxy-4-methylthiazol-5(2H)-ylidene]ethyl phosphate + C-terminal Gly-Gly residue + 2 H2O | system | 2.8.1.10 | PP_5104 | 14567704
cysteine desulfurase;L-cysteine:[protein cysteine] sulfurtransferase | L-cysteine + -Cys- => L-alanine + C15812 | system | 2.8.1.7 | PP_0842 or PP_2435 | -
glycine oxidase | glycine + oxygen => 2-iminoacetate + hydrogen peroxide + H+ | system | - | PP_0612 | 11744710, 9827558

Subsystem: thiazole biosynthesis II (aerobic bacteria)